One subsystem of Astrocyte with PAP GSMM (SchroederLabWSU/ecMMU1868-TPS), a genome-scale metabolic model of Mus musculus: 6163 reactions and 291 genes (part 19 of 38).

2578. Amino Acid-Polyamine-Organocation (APC) TCDB:2.A.3.8.1 (reversible)
   13.2496 prot_Q3UG45 [cytoplasm] + L-Tyrosine [cytoplasm] + L-Valine [extracellular] → L-Tyrosine [extracellular] + L-Valine [cytoplasm]
   Genes: Slc7a5
   MetaNetX MNXR105577

2579. L-tyrosine transport
   2.13251 prot_Q3U9N9 [cytoplasm] + L-Tyrosine [extracellular] → L-Tyrosine [cytoplasm]
   Genes: Slc16a10
   MetaNetX MNXR105002

2580. Y+LAT2 Utilized transport
   L-Alanine [extracellular] + Sodium [extracellular] + 0.249061 prot_A0A1D5RMA4 [cytoplasm] + L-Tyrosine [cytoplasm] → L-Alanine [cytoplasm] + Sodium [cytoplasm] + L-Tyrosine [extracellular]
   Genes: Slc7a6
   MetaNetX MNXR105633

2581. L-tyrosine transport in via sodium symport
   Sodium [extracellular] + 2.72033 prot_Q9JMA9 [cytoplasm] + L-Tyrosine [extracellular] → Sodium [cytoplasm] + L-Tyrosine [cytoplasm]
   Genes: Slc6a14
   MetaNetX MNXR105004

2582. Y+LAT2 Utilized transport
   Sodium [extracellular] + 0.249061 prot_A0A1D5RMA4 [cytoplasm] + L-Serine [extracellular] + L-Tyrosine [cytoplasm] → Sodium [cytoplasm] + L-Serine [cytoplasm] + L-Tyrosine [extracellular]
   Genes: Slc7a6
   MetaNetX MNXR105653

2583. L-tyrosine transport in via sodium symport
   Sodium [extracellular] + 0.916161 prot_Q3TRY2 [cytoplasm] + 0.378581 prot_Q9ESG4 [cytoplasm] + L-Tyrosine [extracellular] → Sodium [cytoplasm] + L-Tyrosine [cytoplasm]
   Genes: Slc6a19 and Cltrn
   MetaNetX MNXR105004

2584. Y+LAT2 Utilized transport
   L-Methionine [extracellular] + Sodium [extracellular] + 0.249061 prot_A0A1D5RMA4 [cytoplasm] + L-Tyrosine [cytoplasm] → L-Methionine [cytoplasm] + Sodium [cytoplasm] + L-Tyrosine [extracellular]
   Genes: Slc7a6
   MetaNetX MNXR105665

2585. L-tyrosine transport in via sodium symport
   Sodium [extracellular] + 1.36443 prot_C7ECU2 [cytoplasm] + 0.916161 prot_Q3TRY2 [cytoplasm] + L-Tyrosine [extracellular] → Sodium [cytoplasm] + L-Tyrosine [cytoplasm]
   Genes: Slc6a19 and Ace2
   MetaNetX MNXR105004

2586. Y+LAT2 Utilized transport
   Sodium [extracellular] + L-Phenylalanine [extracellular] + 0.205266 prot_A0A1D5RMA4 [cytoplasm] + L-Tyrosine [cytoplasm] → Sodium [cytoplasm] + L-Phenylalanine [cytoplasm] + L-Tyrosine [extracellular]
   Genes: Slc7a6
   MetaNetX MNXR105695

2587. Amino Acid-Polyamine-Organocation (APC) TCDB:2.A.3.8.1
   13.2496 prot_Q3UG45 [cytoplasm] + L-Tyrosine [extracellular] + L-Valine [cytoplasm] → L-Tyrosine [cytoplasm] + L-Valine [extracellular]
   Genes: Slc7a5
   MetaNetX MNXR105577

2588. Y+LAT2 Utilized transport
   L-Leucine [extracellular] + Sodium [extracellular] + 0.249061 prot_A0A1D5RMA4 [cytoplasm] + L-Tyrosine [cytoplasm] → L-Leucine [cytoplasm] + Sodium [cytoplasm] + L-Tyrosine [extracellular]
   Genes: Slc7a6
   MetaNetX MNXR105736

2589. Y+LAT2 Utilized transport
   Sodium [extracellular] + 0.249061 prot_A0A1D5RMA4 [cytoplasm] + L-Tyrosine [extracellular] + L-Valine [cytoplasm] → Sodium [cytoplasm] + L-Tyrosine [cytoplasm] + L-Valine [extracellular]
   Genes: Slc7a6
   MetaNetX MNXR105715

2590. Y+LAT2 Utilized transport
   Sodium [extracellular] + 0.249061 prot_A0A1D5RMA4 [cytoplasm] + L-Tyrosine [cytoplasm] + L-Valine [extracellular] → Sodium [cytoplasm] + L-Tyrosine [extracellular] + L-Valine [cytoplasm]
   Genes: Slc7a6
   MetaNetX MNXR105776

2591. Y+LAT2 Utilized transport
   L-Alanine [extracellular] + Sodium [extracellular] + 0.567977 prot_A0A1D5RMA4 [cytoplasm] + L-Valine [cytoplasm] → L-Alanine [cytoplasm] + Sodium [cytoplasm] + L-Valine [extracellular]
   Genes: Slc7a6
   MetaNetX MNXR105636

2592. L-valine transport via diffusion (extracellular to cytosol)
   14.436 prot_Q8BSM7 [cytoplasm] + L-Valine [extracellular] → L-Valine [cytoplasm]
   Genes: Slc43a1
   Rhea 29703, 29704; MetaNetX MNXR105190

2593. Y+LAT2 Utilized transport
   Sodium [extracellular] + 0.645374 prot_A0A1D5RMA4 [cytoplasm] + L-Serine [extracellular] + L-Valine [cytoplasm] → Sodium [cytoplasm] + L-Serine [cytoplasm] + L-Valine [extracellular]
   Genes: Slc7a6
   MetaNetX MNXR105656

2594. L-valine transport via diffusion (extracellular to cytosol)
   601.205 prot_Q5ND23 [cytoplasm] + L-Valine [extracellular] → L-Valine [cytoplasm]
   Genes: Slc43a2
   Rhea 29703, 29704; MetaNetX MNXR105190

2595. Y+LAT2 Utilized transport
   L-Methionine [extracellular] + Sodium [extracellular] + 0.390777 prot_A0A1D5RMA4 [cytoplasm] + L-Valine [cytoplasm] → L-Methionine [cytoplasm] + Sodium [cytoplasm] + L-Valine [extracellular]
   Genes: Slc7a6
   MetaNetX MNXR105670

2596. Y+LAT2 Utilized transport
   Sodium [extracellular] + 0.555858 prot_A0A1D5RMA4 [cytoplasm] + L-Tryptophan [cytoplasm] + L-Valine [extracellular] → Sodium [cytoplasm] + L-Tryptophan [extracellular] + L-Valine [cytoplasm]
   Genes: Slc7a6
   MetaNetX MNXR105774

2597. Y+LAT2 Utilized transport
   Sodium [extracellular] + L-Phenylalanine [extracellular] + 0.205266 prot_A0A1D5RMA4 [cytoplasm] + L-Valine [cytoplasm] → Sodium [cytoplasm] + L-Phenylalanine [cytoplasm] + L-Valine [extracellular]
   Genes: Slc7a6
   MetaNetX MNXR105700

2598. Y+LAT2 Utilized transport
   L-Arginine [cytoplasm] + Sodium [extracellular] + 0.24205 prot_A0A1D5RMA4 [cytoplasm] + L-Valine [extracellular] → L-Arginine [extracellular] + Sodium [cytoplasm] + L-Valine [cytoplasm]
   Genes: Slc7a6
   MetaNetX MNXR105884

2599. Y+LAT2 Utilized transport
   L-Leucine [extracellular] + Sodium [extracellular] + 0.477838 prot_A0A1D5RMA4 [cytoplasm] + L-Valine [cytoplasm] → L-Leucine [cytoplasm] + Sodium [cytoplasm] + L-Valine [extracellular]
   Genes: Slc7a6
   MetaNetX MNXR105740

2600. Y+LAT2 Utilized transport
   Sodium [extracellular] + Ornithine [cytoplasm] + 0.478438 prot_A0A1D5RMA4 [cytoplasm] + L-Valine [extracellular] → Sodium [cytoplasm] + Ornithine [extracellular] + L-Valine [cytoplasm]
   Genes: Slc7a6
   MetaNetX MNXR105885

2601. Major Facilitator(MFS) TCDB:2.A.1.44.1
   7.66029 prot_Q8BSM7 [cytoplasm] + L-Serine [extracellular] → L-Serine [cytoplasm]
   Genes: Slc43a1
   Rhea 35031, 35032; MetaNetX MNXR104354

2602. Y+LAT2 Utilized transport
   L-Arginine [cytoplasm] + Sodium [extracellular] + L-Proline [extracellular] + 0.24205 prot_A0A1D5RMA4 [cytoplasm] → L-Arginine [extracellular] + Sodium [cytoplasm] + L-Proline [cytoplasm]
   Genes: Slc7a6
   MetaNetX MNXR105874

2603. Y+LAT2 Utilized transport
   L-Asparagine [extracellular] + Sodium [extracellular] + Ornithine [cytoplasm] + 0.478438 prot_A0A1D5RMA4 [cytoplasm] → L-Asparagine [cytoplasm] + Sodium [cytoplasm] + Ornithine [extracellular]
   Genes: Slc7a6
   MetaNetX MNXR105880

2604. Na+/Ca2+-NH4+ exchange (reversible)
   Calcium [cytoplasm] + 4 Sodium [extracellular] + Ammonium [cytoplasm] + 29.3696 prot_Q91WD8 [cytoplasm] → Calcium [extracellular] + 4 Sodium [cytoplasm] + Ammonium [extracellular]
   Genes: Slc24a1
   MetaNetX MNXR101921

2605. Na+/Ca2+-NH4+ exchange (reversible)
   Calcium [cytoplasm] + 4 Sodium [extracellular] + Ammonium [cytoplasm] + 4.70746 prot_Q3UWW4 [cytoplasm] → Calcium [extracellular] + 4 Sodium [cytoplasm] + Ammonium [extracellular]
   Genes: Slc24a2
   MetaNetX MNXR101921

2606. Major Facilitator(MFS) TCDB:2.A.18.6.3
   L-Aspartate [extracellular] + Sodium [extracellular] + 5.63235 prot_Q9DCP2 [cytoplasm] → L-Aspartate [cytoplasm] + Sodium [cytoplasm]
   Genes: Slc38a3
   MetaNetX MNXR96086

2607. Y+LAT2 Utilized transport
   L-Arginine [cytoplasm] + L-Leucine [extracellular] + Sodium [extracellular] + 0.24205 prot_A0A1D5RMA4 [cytoplasm] → L-Arginine [extracellular] + L-Leucine [cytoplasm] + Sodium [cytoplasm]
   Genes: Slc7a6
   MetaNetX MNXR105869

2608. Y+LAT2 Utilized transport
   L-Citrulline [cytoplasm] + L-Isoleucine [extracellular] + Sodium [extracellular] + 0.242431 prot_A0A1D5RMA4 [cytoplasm] → L-Citrulline [extracellular] + L-Isoleucine [cytoplasm] + Sodium [cytoplasm]
   Genes: Slc7a6
   MetaNetX MNXR105902

2609. Y+LAT2 Utilized transport
   L-Citrulline [cytoplasm] + L-Homoserine [extracellular] + Sodium [extracellular] + 0.242431 prot_A0A1D5RMA4 [cytoplasm] → L-Citrulline [extracellular] + L-Homoserine [cytoplasm] + Sodium [cytoplasm]
   Genes: Slc7a6
   MetaNetX MNXR105897

2610. Major Facilitator(MFS) TCDB:2.A.1.44.1 (reversible)
   L-Homoserine [cytoplasm] + 7.12547 prot_Q8BSM7 [cytoplasm] → L-Homoserine [extracellular]
   Genes: Slc43a1
   MetaNetX MNXR100678

2611. Major Facilitator(MFS) TCDB:2.A.1.44.1
   L-Homoserine [extracellular] + 7.12547 prot_Q8BSM7 [cytoplasm] → L-Homoserine [cytoplasm]
   Genes: Slc43a1
   MetaNetX MNXR100678

2612. Transport of Leucylleucine, Reversible
   Leucylleucine [cytoplasm] → Leucylleucine [extracellular]

2613. Transport of Leucylleucine by the apical PEPT1 amino acid transporters across the brush border cells of the enterocytes of the intestine and renal cells
   Proton [extracellular] + Leucylleucine [extracellular] + 2.08248 prot_Q14BA3 [cytoplasm] → Proton [cytoplasm] + Leucylleucine [cytoplasm]
   Genes: Slc15a1
   MetaNetX MNXR101051

2614. Transport of Leucylleucine, Reversible (reversible)
   Leucylleucine [extracellular] → Leucylleucine [cytoplasm]

2615. HMR 9191
   31.0103 prot_P63115 [cytoplasm] + D-Serine [extracellular] → D-Serine [cytoplasm]
   Genes: Slc7a10

2616. HMR 9191
   1.4778 prot_P10852 [cytoplasm] + D-Serine [extracellular] → D-Serine [cytoplasm]
   Genes: Slc3a2

2617. Transport of Glycylproline
   Glycylproline [cytoplasm] → Glycylproline [extracellular]

2618. Transport of Glycylproline by the apical PEPT1 amino acid transporters across the brush border cells of the enterocytes of the intestine and renal cells
   Glycylproline [extracellular] + Proton [extracellular] + 4.5862 prot_Q14BA3 [cytoplasm] → Glycylproline [cytoplasm] + Proton [cytoplasm]
   Genes: Slc15a1
   MetaNetX MNXR100359

2619. Transport of Glycylproline (reversible)
   Glycylproline [extracellular] → Glycylproline [cytoplasm]

2620. Transport of Prolylglycine
   L-Prolinylglycine [cytoplasm] → L-Prolinylglycine [extracellular]

2621. Transport of Prolylglycine by the apical PEPT1 amino acid transporters across the brush border cells of the enterocytes of the intestine and renal cells
   Proton [extracellular] + L-Prolinylglycine [extracellular] + 7.46221 prot_Q14BA3 [cytoplasm] → Proton [cytoplasm] + L-Prolinylglycine [cytoplasm]
   Genes: Slc15a1
   MetaNetX MNXR103189

2622. Transport of Prolylglycine (reversible)
   L-Prolinylglycine [extracellular] → L-Prolinylglycine [cytoplasm]

2623. Transport of Guanidinoacetic Acid
   Chloride [extracellular] + Guanidinoacetic Acid [extracellular] + 2 Sodium [extracellular] → Chloride [cytoplasm] + Guanidinoacetic Acid [cytoplasm] + 2 Sodium [cytoplasm]

2624. Transport of Guanidinoacetic Acid (reversible)
   Guanidinoacetic Acid [cytoplasm] → Guanidinoacetic Acid [extracellular]

2625. Transport of Guanidinoacetic Acid
   Guanidinoacetic Acid [extracellular] → Guanidinoacetic Acid [cytoplasm]

2626. HMR 9603
   2 Chloride [extracellular] + Glycine Betaine [extracellular] + 3 Sodium [extracellular] + 1.021 prot_P31651 [cytoplasm] → 2 Chloride [cytoplasm] + Glycine Betaine [cytoplasm] + 3 Sodium [cytoplasm]
   Genes: Slc6a12

2627. GLYBt4 LPAREN 2 RPAREN r (reversible)
   Glycine Betaine [cytoplasm] + 2 Sodium [cytoplasm] + 1.021 prot_P31651 [cytoplasm] → Glycine Betaine [extracellular] + 2 Sodium [extracellular]
   Genes: Slc6a12
   MetaNetX MNXR100316

2628. GLYBt4 LPAREN 2 RPAREN r
   Glycine Betaine [extracellular] + 2 Sodium [extracellular] + 1.021 prot_P31651 [cytoplasm] → Glycine Betaine [cytoplasm] + 2 Sodium [cytoplasm]
   Genes: Slc6a12
   MetaNetX MNXR100316

2629. HMR 9613
   4-Aminobutanoate [extracellular] + Chloride [extracellular] + 2 Sodium [extracellular] + 6.79615 prot_P31649 [cytoplasm] → 4-Aminobutanoate [cytoplasm] + Chloride [cytoplasm] + 2 Sodium [cytoplasm]
   Genes: Slc6a13

2630. HMR 9613
   4-Aminobutanoate [extracellular] + Chloride [extracellular] + 2 Sodium [extracellular] + 40.6051 prot_P31650 [cytoplasm] → 4-Aminobutanoate [cytoplasm] + Chloride [cytoplasm] + 2 Sodium [cytoplasm]
   Genes: Slc6a11

2631. HMR 9613
   4-Aminobutanoate [extracellular] + Chloride [extracellular] + 2 Sodium [extracellular] + 23.9313 prot_P31648 [cytoplasm] → 4-Aminobutanoate [cytoplasm] + Chloride [cytoplasm] + 2 Sodium [cytoplasm]
   Genes: Slc6a1

2632. HMR 9620
   Choline [extracellular] + Chloride [extracellular] + Sodium [extracellular] + 3.38099 prot_Q3TPV0 [cytoplasm] → Choline [cytoplasm] + Chloride [cytoplasm] + Sodium [cytoplasm]
   Genes: Slc5a7

2633. Choline, sodium cotransport (reversible)
   Choline [cytoplasm] + Sodium [cytoplasm] + 3.38099 prot_Q3TPV0 [cytoplasm] → Choline [extracellular] + Sodium [extracellular]
   Genes: Slc5a7
   MetaNetX MNXR96707

2634. Choline, sodium cotransport
   Choline [extracellular] + Sodium [extracellular] + 3.38099 prot_Q3TPV0 [cytoplasm] → Choline [cytoplasm] + Sodium [cytoplasm]
   Genes: Slc5a7
   MetaNetX MNXR96707

2635. Choline uniport (reversible)
   Choline [cytoplasm] + 12.5038 prot_O70577 [cytoplasm] → Choline [extracellular]
   Genes: Slc22a2
   Rhea 32751, 32752; MetaNetX MNXR96693

2636. Choline uniport
   Choline [extracellular] + 12.5038 prot_O70577 [cytoplasm] → Choline [cytoplasm]
   Genes: Slc22a2
   Rhea 32751, 32752; MetaNetX MNXR96693

2637. Choline uniport (reversible)
   Choline [cytoplasm] + 3.66835 prot_Q3USA0 [cytoplasm] → Choline [extracellular]
   Genes: Slc22a5
   Rhea 32751, 32752; MetaNetX MNXR96693

2638. Choline uniport
   Choline [extracellular] + 3.66835 prot_Q3USA0 [cytoplasm] → Choline [cytoplasm]
   Genes: Slc22a5
   Rhea 32751, 32752; MetaNetX MNXR96693

2639. K+-Cl- cotransporter (NH4+)
   Chloride [extracellular] + Ammonium [extracellular] + 0.0985294 prot_Q9QY65 [cytoplasm] → Chloride [cytoplasm] + Ammonium [cytoplasm]
   Genes: Slc12a4
   MetaNetX MNXR100929

2640. K+-Cl- cotransporter (NH4+)
   Chloride [extracellular] + Ammonium [extracellular] + 3.58914 prot_Q9WVL3 [cytoplasm] → Chloride [cytoplasm] + Ammonium [cytoplasm]
   Genes: Slc12a7
   MetaNetX MNXR100929

2641. K+-Cl- cotransporter (NH4+)
   Chloride [extracellular] + Ammonium [extracellular] + 3.68482 prot_Q6P6P5 [cytoplasm] → Chloride [cytoplasm] + Ammonium [cytoplasm]
   Genes: Slc12a6
   MetaNetX MNXR100929

2642. Na+-Cl- cotransport
   Chloride [extracellular] + Sodium [extracellular] + 3.16799 prot_A0A1D5RLP7 [cytoplasm] → Chloride [cytoplasm] + Sodium [cytoplasm]
   Genes: Slc12a3
   MetaNetX MNXR101919

2643. Na+-K+-Cl- cotransport (NH4+)
   2 Chloride [extracellular] + Sodium [extracellular] + Ammonium [extracellular] + 3.6154 prot_P55014 [cytoplasm] → 2 Chloride [cytoplasm] + Sodium [cytoplasm] + Ammonium [cytoplasm]
   Genes: Slc12a1
   MetaNetX MNXR101967

2644. Na+-K+-Cl- cotransport (NH4+)
   2 Chloride [extracellular] + Sodium [extracellular] + Ammonium [extracellular] + 0.627224 prot_Q3TP36 [cytoplasm] → 2 Chloride [cytoplasm] + Sodium [cytoplasm] + Ammonium [cytoplasm]
   Genes: Slc12a2
   MetaNetX MNXR101967

2645. Transport of taurine into the intestinal cells by beta transport system
   Chloride [extracellular] + 2 Sodium [extracellular] + 0.256888 prot_O35316 [cytoplasm] + Taurine [extracellular] → Chloride [cytoplasm] + 2 Sodium [cytoplasm] + Taurine [cytoplasm]
   Genes: Slc6a6
   MetaNetX MNXR104729

2646. Taurine transport
   Taurine [cytoplasm] → Taurine [extracellular]
   MetaNetX MNXR104733

2647. Transport of taurine into the intestinal cells by PAT1
   Proton [extracellular] + 3.73469 prot_Q8K4D3 [cytoplasm] + Taurine [extracellular] → Proton [cytoplasm] + Taurine [cytoplasm]
   Genes: Slc36a1
   MetaNetX MNXR104731

2648. TAURt4 LPAREN 2 RPAREN r (reversible)
   2 Sodium [cytoplasm] + 0.256888 prot_O35316 [cytoplasm] + Taurine [cytoplasm] → 2 Sodium [extracellular] + Taurine [extracellular]
   Genes: Slc6a6
   MetaNetX MNXR104734

2649. TAURt4 LPAREN 2 RPAREN r
   2 Sodium [extracellular] + 0.256888 prot_O35316 [cytoplasm] + Taurine [extracellular] → 2 Sodium [cytoplasm] + Taurine [cytoplasm]
   Genes: Slc6a6
   MetaNetX MNXR104734

2650. Neurotransmitter:Sodium Symporter (Nss) Tcdb:2.A.22.3.3
   Chloride [extracellular] + Sodium [extracellular] + 0.256888 prot_O35316 [cytoplasm] + Taurine [extracellular] → Chloride [cytoplasm] + Sodium [cytoplasm] + Taurine [cytoplasm]
   Genes: Slc6a6

2651. L-carnitine outward transport (H+ antiport)
   L-Carnitine [cytoplasm] + Proton [extracellular] + 4.52644 prot_Q9Z306 [cytoplasm] → L-Carnitine [extracellular] + Proton [cytoplasm]
   Genes: Slc22a4
   MetaNetX MNXR96910

2652. L carnitine reversible transport
   L-Carnitine [extracellular] + 3.88875 prot_Q3USA0 [cytoplasm] → L-Carnitine [cytoplasm]
   Genes: Slc22a5
   Rhea 34959, 34960; MetaNetX MNXR96906

2653. L carnitine reversible transport (reversible)
   L-Carnitine [cytoplasm] + 3.88875 prot_Q3USA0 [cytoplasm] → L-Carnitine [extracellular]
   Genes: Slc22a5
   Rhea 34959, 34960; MetaNetX MNXR96906

2654. L-carnitine inward transport by Na+ symport
   L-Carnitine [extracellular] + Sodium [extracellular] + 3.88875 prot_Q3USA0 [cytoplasm] → L-Carnitine [cytoplasm] + Sodium [cytoplasm]
   Genes: Slc22a5
   MetaNetX MNXR96911

2655. Transport of Hexadecenoate (N-C16:1) via Carnitine Antiport (reversible)
   L-Carnitine [cytoplasm] + Hexadecenoate (N-C16:1) [extracellular] → L-Carnitine [extracellular] + Hexadecenoate (N-C16:1) [cytoplasm]

2656. Transport of Hexadecenoate (N-C16:1) via Carnitine Antiport
   L-Carnitine [extracellular] + Hexadecenoate (N-C16:1) [cytoplasm] → L-Carnitine [cytoplasm] + Hexadecenoate (N-C16:1) [extracellular]

2657. Hexadecenoate  n C161  transport in via uniport
   Hexadecenoate (N-C16:1) [extracellular] + 8.01653 prot_O35488 [cytoplasm] → Hexadecenoate (N-C16:1) [cytoplasm]
   Genes: Slc27a2
   MetaNetX MNXR99102

2658. Hexadecenoate  n C161  transport in via uniport (reversible)
   Hexadecenoate (N-C16:1) [cytoplasm] + 8.01653 prot_O35488 [cytoplasm] → Hexadecenoate (N-C16:1) [extracellular]
   Genes: Slc27a2
   MetaNetX MNXR99102

2659. ATP-binding Cassette (ABC) TCDB:3.A.1.211.1
   Adenosine Triphosphate [cytoplasm] + Water [cytoplasm] + Hexadecenoate (N-C16:1) [cytoplasm] + 74.7814 prot_Q8BPY1 [cytoplasm] → Adenosine Diphosphate [cytoplasm] + Proton [cytoplasm] + Hexadecenoate (N-C16:1) [extracellular] + Orthophosphate [cytoplasm]
   Genes: Abca1
   MetaNetX MNXR105495

2660. HMR 6989
   Iodide [extracellular] + Sodium [extracellular] + 1.96963 prot_Q99PN0 [cytoplasm] → Iodide [cytoplasm] + Sodium [cytoplasm]
   Genes: Slc5a5

2661. Iodide uniport (reversible)
   Iodide [cytoplasm] + 2.00561 prot_Q8BYF6 [cytoplasm] → Iodide [extracellular]
   Genes: Slc5a8
   MetaNetX MNXR124437

2662. Iodide uniport
   Iodide [extracellular] + 2.00561 prot_Q8BYF6 [cytoplasm] → Iodide [cytoplasm]
   Genes: Slc5a8
   MetaNetX MNXR124437

2663. Na+ / iodide cotransport (reversible)
   Iodide [cytoplasm] + 2 Sodium [cytoplasm] + 1.96963 prot_Q99PN0 [cytoplasm] → Iodide [extracellular] + 2 Sodium [extracellular]
   Genes: Slc5a5
   MetaNetX MNXR124830

2664. Na+ / iodide cotransport
   Iodide [extracellular] + 2 Sodium [extracellular] + 1.96963 prot_Q99PN0 [cytoplasm] → Iodide [cytoplasm] + 2 Sodium [cytoplasm]
   Genes: Slc5a5
   MetaNetX MNXR124830

2665. Amino acid transporter ATB0+ Facilitated diffusion (reversible)
   Beta-Alanine [extracellular] → Beta-Alanine [cytoplasm]
   MetaNetX MNXR95682

2666. Y+LAT2 Utilized transport
   L-Arginine [cytoplasm] + L-Asparagine [extracellular] + Sodium [extracellular] + 0.24205 prot_A0A1D5RMA4 [cytoplasm] → L-Arginine [extracellular] + L-Asparagine [cytoplasm] + Sodium [cytoplasm]
   Genes: Slc7a6
   MetaNetX MNXR105879

2667. Major Facilitator(MFS) TCDB:2.A.1.44.1
   L-Asparagine [extracellular] + 5.8732 prot_Q8BSM7 [cytoplasm] → L-Asparagine [cytoplasm]
   Genes: Slc43a1
   MetaNetX MNXR96069

2668. Putrescine excretion  cytosol to extracellular (reversible)
   Putrescine [extracellular] → Putrescine [cytoplasm]
   MetaNetX MNXR103339

2669. Putrescine excretion  cytosol to extracellular
   Putrescine [cytoplasm] → Putrescine [extracellular]
   MetaNetX MNXR103339

2670. Transport of 5Alpha-Androstane-3, 17-Dione, Extracellular
   5Alpha-Androstane-3,17-Dione [cytoplasm] + Adenosine Triphosphate [cytoplasm] + Water [cytoplasm] + 371.329 prot_A0A0G2JF49 [cytoplasm] → Adenosine Diphosphate [cytoplasm] + 5Alpha-Androstane-3,17-Dione [extracellular] + Proton [cytoplasm] + Orthophosphate [cytoplasm]
   Genes: Abcb1b

2671. Transport of Androst-4-Ene-3, 17-Dione, Extracellular
   Androst-4-Ene-3,17-Dione [cytoplasm] + Adenosine Triphosphate [cytoplasm] + Water [cytoplasm] + 1223.2 prot_A0A0G2JF49 [cytoplasm] → Adenosine Diphosphate [cytoplasm] + Androst-4-Ene-3,17-Dione [extracellular] + Proton [cytoplasm] + Orthophosphate [cytoplasm]
   Genes: Abcb1b

2672. Glucuronidated compound transport
   Androsterone 3-Glucosiduronic Acid [cytoplasm] + Adenosine Triphosphate [cytoplasm] + Water [cytoplasm] + 4.97839 prot_Q3UDM1 [cytoplasm] → Adenosine Diphosphate [cytoplasm] + Androsterone 3-Glucosiduronic Acid [extracellular] + Proton [cytoplasm] + Orthophosphate [cytoplasm]
   Genes: Abcc1
   MetaNetX MNXR95836

2673. Aquacob(III)alamin uptake
   Aquacob(III)Alamin [extracellular] → Aquacob(III)Alamin [cytoplasm]
   MetaNetX MNXR95905

2674. Transport of L-Arginosuccinic Acid
   L-Arginosuccinic Acid [cytoplasm] → L-Arginosuccinic Acid [extracellular]

2675. Alpha-tocotrienol (Vit. E) transport
   Alpha-Tocotrienol [extracellular] → Alpha-Tocotrienol [cytoplasm]
   MetaNetX MNXR96147

2676. Beta-Tocopherol (Vit. E) transport
   Beta-Tocopherol [extracellular] → Beta-Tocopherol [cytoplasm]
   MetaNetX MNXR96355

2677. Transport of 5Alpha-Pregnane-3, 20-Dione, Extracellular
   5Alpha-Pregnane-3,20-Dione [cytoplasm] + Adenosine Triphosphate [cytoplasm] + Water [cytoplasm] + 878.638 prot_A0A0G2JF49 [cytoplasm] → 5Alpha-Pregnane-3,20-Dione [extracellular] + Adenosine Diphosphate [cytoplasm] + Proton [cytoplasm] + Orthophosphate [cytoplasm]
   Genes: Abcb1b

2678. Transport of 13(S)-HPODE, Active
   13-L-Hydroperoxylinoleic Acid [cytoplasm] + Adenosine Triphosphate [cytoplasm] + Water [cytoplasm] → 13-L-Hydroperoxylinoleic Acid [extracellular] + Adenosine Diphosphate [cytoplasm] + Proton [cytoplasm] + Orthophosphate [cytoplasm]

2679. Transport of 13(S)-HPODE, Diffusion (reversible)
   13-L-Hydroperoxylinoleic Acid [extracellular] + 0.915963 prot_standard [cytoplasm] → 13-L-Hydroperoxylinoleic Acid, bulk cytosolic pool [cytoplasm]

2680. Transport of 13(S)-HPODE, Diffusion
   13-L-Hydroperoxylinoleic Acid, bulk cytosolic pool [cytoplasm] + 0.915963 prot_standard [cytoplasm] → 13-L-Hydroperoxylinoleic Acid [extracellular]

2681. Transport of 2-Hydroxyestrone, Extracellular
   2-Hydroxyestrone [cytoplasm] + Adenosine Triphosphate [cytoplasm] + Water [cytoplasm] → 2-Hydroxyestrone [extracellular] + Adenosine Diphosphate [cytoplasm] + Proton [cytoplasm] + Orthophosphate [cytoplasm]

2682. Transport of 2-Methoxyestrone, Extracellular
   2-Methoxyestrone [cytoplasm] + Adenosine Triphosphate [cytoplasm] + Water [cytoplasm] + 959.744 prot_A0A0G2JF49 [cytoplasm] → 2-Methoxyestrone [extracellular] + Adenosine Diphosphate [cytoplasm] + Proton [cytoplasm] + Orthophosphate [cytoplasm]
   Genes: Abcb1b

2683. Transport of 2-Hydroxyestradiol-17Beta, Extracellular
   2-Hydroxyestradiol [cytoplasm] + Adenosine Triphosphate [cytoplasm] + Water [cytoplasm] + 455.353 prot_A0A0G2JF49 [cytoplasm] → 2-Hydroxyestradiol [extracellular] + Adenosine Diphosphate [cytoplasm] + Proton [cytoplasm] + Orthophosphate [cytoplasm]
   Genes: Abcb1b

2684. Transport of 2-Methoxyestradiol-17Beta, Extracellular
   2-Methoxyestradiol-17Beta [cytoplasm] + Adenosine Triphosphate [cytoplasm] + Water [cytoplasm] + 392.348 prot_A0A0G2JF49 [cytoplasm] → 2-Methoxyestradiol-17Beta [extracellular] + Adenosine Diphosphate [cytoplasm] + Proton [cytoplasm] + Orthophosphate [cytoplasm]
   Genes: Abcb1b

2685. CAMP transport (ATP-dependent)
   Adenosine Triphosphate [cytoplasm] + 3,5-Cyclic Adenosine Monophosphate [cytoplasm] + Water [cytoplasm] + 599.388 prot_E9Q236 [cytoplasm] → Adenosine Diphosphate [cytoplasm] + 3,5-Cyclic Adenosine Monophosphate [extracellular] + Proton [cytoplasm] + Orthophosphate [cytoplasm]
   Genes: Abcc4
   MetaNetX MNXR96448

2686. CAMP transport (ATP-dependent)
   Adenosine Triphosphate [cytoplasm] + 3,5-Cyclic Adenosine Monophosphate [cytoplasm] + Water [cytoplasm] + 50.5515 prot_Q9JL43 [cytoplasm] → Adenosine Diphosphate [cytoplasm] + 3,5-Cyclic Adenosine Monophosphate [extracellular] + Proton [cytoplasm] + Orthophosphate [cytoplasm]
   Genes: Abcc5
   MetaNetX MNXR96448

2687. Transport of 17Alpha-Hydroxypregnenolone Sulfate, Extracellular
   17Alpha-Hydroxypregnenolone Sulfate [cytoplasm] + Adenosine Triphosphate [cytoplasm] + Water [cytoplasm] + 1559.58 prot_A0A0G2JF49 [cytoplasm] → 17Alpha-Hydroxypregnenolone Sulfate [extracellular] + Adenosine Diphosphate [cytoplasm] + Proton [cytoplasm] + Orthophosphate [cytoplasm]
   Genes: Abcb1b

2688. Transport (ATP-Dependent) into Extracellular Space
   11-Dehydrothromboxane B2 [cytoplasm] + Adenosine Triphosphate [cytoplasm] + Water [cytoplasm] + 77.711 prot_E9Q236 [cytoplasm] → 11-Dehydrothromboxane B2 [extracellular] + Adenosine Diphosphate [cytoplasm] + Proton [cytoplasm] + Orthophosphate [cytoplasm]
   Genes: Abcc4

2689. Transport (ATP-Dependent) into Extracellular Space
   11-Dehydrothromboxane B2 [cytoplasm] + Adenosine Triphosphate [cytoplasm] + Water [cytoplasm] + 4.29573 prot_Q3UDM1 [cytoplasm] → 11-Dehydrothromboxane B2 [extracellular] + Adenosine Diphosphate [cytoplasm] + Proton [cytoplasm] + Orthophosphate [cytoplasm]
   Genes: Abcc1

2690. Transport (ATP-Dependent) into Extracellular Space
   4-Hydroxy-2-Nonenal [cytoplasm] + Adenosine Triphosphate [cytoplasm] + Water [cytoplasm] + 4.96385 prot_Q3UDM1 [cytoplasm] → 4-Hydroxy-2-Nonenal [extracellular] + Adenosine Diphosphate [cytoplasm] + Proton [cytoplasm] + Orthophosphate [cytoplasm]
   Genes: Abcc1

2691. Transport (ATP-Dependent) into Extracellular Space
   9,10-Hydroxyoctadec-12(Z)-Enoate [cytoplasm] + Adenosine Triphosphate [cytoplasm] + Water [cytoplasm] → 9,10-Hydroxyoctadec-12(Z)-Enoate [extracellular] + Adenosine Diphosphate [cytoplasm] + Proton [cytoplasm] + Orthophosphate [cytoplasm]

2692. Transport (ATP-Dependent) into Extracellular Space
   12,13-Hydroxyoctadec-9(Z)-Enoate [cytoplasm] + Adenosine Triphosphate [cytoplasm] + Water [cytoplasm] → 12,13-Hydroxyoctadec-9(Z)-Enoate [extracellular] + Adenosine Diphosphate [cytoplasm] + Proton [cytoplasm] + Orthophosphate [cytoplasm]

2693. Transport of 5Alpha-Androstane-3Alpha, 17Beta-Diol, Extracellular
   5Alpha-Androstane-3Alpha,17Beta-Diol [cytoplasm] + Adenosine Triphosphate [cytoplasm] + Water [cytoplasm] + 264.336 prot_A0A0G2JF49 [cytoplasm] → 5Alpha-Androstane-3Alpha,17Beta-Diol [extracellular] + Adenosine Diphosphate [cytoplasm] + Proton [cytoplasm] + Orthophosphate [cytoplasm]
   Genes: Abcb1b

2694. Transport of Allopregnanolone, Extracellular
   Allopregnanolone [cytoplasm] + Adenosine Triphosphate [cytoplasm] + Water [cytoplasm] + 1356.16 prot_A0A0G2JF49 [cytoplasm] → Allopregnanolone [extracellular] + Adenosine Diphosphate [cytoplasm] + Proton [cytoplasm] + Orthophosphate [cytoplasm]
   Genes: Abcb1b

2695. Transport of 6-Trans-Leukotriene B4, Active Transport
   6-Trans-Leukotriene B4 (5S,12R-Dihydroxy-6E,8E,10E,14Z-Eicosatetraenoic Acid) [cytoplasm] + Adenosine Triphosphate [cytoplasm] + Water [cytoplasm] → 6-Trans-Leukotriene B4 (5S,12R-Dihydroxy-6E,8E,10E,14Z-Eicosatetraenoic Acid) [extracellular] + Adenosine Diphosphate [cytoplasm] + Proton [cytoplasm] + Orthophosphate [cytoplasm]

2696. Transport (ATP-Dependent) into Extracellular Space
   15-Deoxy-Prostaglandin J2 [cytoplasm] + Adenosine Triphosphate [cytoplasm] + Water [cytoplasm] + 36.8739 prot_E9Q236 [cytoplasm] → 15-Deoxy-Prostaglandin J2 [extracellular] + Adenosine Diphosphate [cytoplasm] + Proton [cytoplasm] + Orthophosphate [cytoplasm]
   Genes: Abcc4

2697. Transport (ATP-Dependent) into Extracellular Space
   15-Deoxy-Prostaglandin J2 [cytoplasm] + Adenosine Triphosphate [cytoplasm] + Water [cytoplasm] + 4.83671 prot_Q3UDM1 [cytoplasm] → 15-Deoxy-Prostaglandin J2 [extracellular] + Adenosine Diphosphate [cytoplasm] + Proton [cytoplasm] + Orthophosphate [cytoplasm]
   Genes: Abcc1

2698. Transport of 5-S-Glutathionyl-Dopamine
   5-S-Glutathionyl-Dopamine [cytoplasm] + Adenosine Triphosphate [cytoplasm] + Water [cytoplasm] + 0.315715 prot_A0A3B2W7A8 [cytoplasm] → 5-S-Glutathionyl-Dopamine [extracellular] + Adenosine Diphosphate [cytoplasm] + Proton [cytoplasm] + Orthophosphate [cytoplasm]
   Genes: Ralbp1

2699. Transport of 5-S-Glutathionyl-Dopamine
   5-S-Glutathionyl-Dopamine [cytoplasm] + Adenosine Triphosphate [cytoplasm] + Water [cytoplasm] + 2.18714 prot_Q3UDM1 [cytoplasm] → 5-S-Glutathionyl-Dopamine [extracellular] + Adenosine Diphosphate [cytoplasm] + Proton [cytoplasm] + Orthophosphate [cytoplasm]
   Genes: Abcc1

2700. Transport of 5-S-Glutathionyl-L-Dopa
   5-S-Glutathionyl-L-Dopa [cytoplasm] + Adenosine Triphosphate [cytoplasm] + Water [cytoplasm] + 0.0118146 prot_A0A3B2W7A8 [cytoplasm] → 5-S-Glutathionyl-L-Dopa [extracellular] + Adenosine Diphosphate [cytoplasm] + Proton [cytoplasm] + Orthophosphate [cytoplasm]
   Genes: Ralbp1

2701. Transport of 5-S-Glutathionyl-L-Dopa
   5-S-Glutathionyl-L-Dopa [cytoplasm] + Adenosine Triphosphate [cytoplasm] + Water [cytoplasm] + 0.91054 prot_Q3UDM1 [cytoplasm] → 5-S-Glutathionyl-L-Dopa [extracellular] + Adenosine Diphosphate [cytoplasm] + Proton [cytoplasm] + Orthophosphate [cytoplasm]
   Genes: Abcc1

2702. Transport of 21-Hydroxyallopregnanolone, Extracellular
   21-Hydroxyallopregnanolone [cytoplasm] + Adenosine Triphosphate [cytoplasm] + Water [cytoplasm] + 974.74 prot_A0A0G2JF49 [cytoplasm] → 21-Hydroxyallopregnanolone [extracellular] + Adenosine Diphosphate [cytoplasm] + Proton [cytoplasm] + Orthophosphate [cytoplasm]
   Genes: Abcb1b

2703. Transport of 5, 12, 20-Trihete, Active Transport
   5,12,20-Trihete [cytoplasm] + Adenosine Triphosphate [cytoplasm] + Water [cytoplasm] → 5,12,20-Trihete [extracellular] + Adenosine Diphosphate [cytoplasm] + Proton [cytoplasm] + Orthophosphate [cytoplasm]

2704. Transport of 15(R)-HEPE, Extracellular Space, Active Transport
   15R-Hydroxy-5Z,8Z,11Z,13E,17Z-Eicosapentaenoic Acid [cytoplasm] + Adenosine Triphosphate [cytoplasm] + Water [cytoplasm] → 15R-Hydroxy-5Z,8Z,11Z,13E,17Z-Eicosapentaenoic Acid [extracellular] + Adenosine Diphosphate [cytoplasm] + Proton [cytoplasm] + Orthophosphate [cytoplasm]

2705. Transport of Leukotriene B5, Active Transport
   Leukotriene B5 [cytoplasm] + Adenosine Triphosphate [cytoplasm] + Water [cytoplasm] → Leukotriene B5 [extracellular] + Adenosine Diphosphate [cytoplasm] + Proton [cytoplasm] + Orthophosphate [cytoplasm]

2706. Transport (ATP-Dependent) into Extracellular Space
   (+-)-5-Hydroxy-6E,8Z,11Z,14Z,17Z-Eicosapentaenoic Acid [cytoplasm] + Adenosine Triphosphate [cytoplasm] + Water [cytoplasm] + 13.9013 prot_E9Q236 [cytoplasm] → (+-)-5-Hydroxy-6E,8Z,11Z,14Z,17Z-Eicosapentaenoic Acid [extracellular] + Adenosine Diphosphate [cytoplasm] + Proton [cytoplasm] + Orthophosphate [cytoplasm]
   Genes: Abcc4

2707. Transport (ATP-Dependent) into Extracellular Space
   (+-)-5-Hydroxy-6E,8Z,11Z,14Z,17Z-Eicosapentaenoic Acid [cytoplasm] + Adenosine Triphosphate [cytoplasm] + Water [cytoplasm] + 1.05053 prot_Q3UDM1 [cytoplasm] → (+-)-5-Hydroxy-6E,8Z,11Z,14Z,17Z-Eicosapentaenoic Acid [extracellular] + Adenosine Diphosphate [cytoplasm] + Proton [cytoplasm] + Orthophosphate [cytoplasm]
   Genes: Abcc1

2708. Transport (ATP-Dependent) into Extracellular Space
   18R-Hydroxy-5Z,8Z,11Z,14Z,16E-Eicosapentaenoic Acid [cytoplasm] + Adenosine Triphosphate [cytoplasm] + Water [cytoplasm] + 12.7845 prot_E9Q236 [cytoplasm] → 18R-Hydroxy-5Z,8Z,11Z,14Z,16E-Eicosapentaenoic Acid [extracellular] + Adenosine Diphosphate [cytoplasm] + Proton [cytoplasm] + Orthophosphate [cytoplasm]
   Genes: Abcc4

2709. Transport (ATP-Dependent) into Extracellular Space
   18R-Hydroxy-5Z,8Z,11Z,14Z,16E-Eicosapentaenoic Acid [cytoplasm] + Adenosine Triphosphate [cytoplasm] + Water [cytoplasm] + 0.937476 prot_Q3UDM1 [cytoplasm] → 18R-Hydroxy-5Z,8Z,11Z,14Z,16E-Eicosapentaenoic Acid [extracellular] + Adenosine Diphosphate [cytoplasm] + Proton [cytoplasm] + Orthophosphate [cytoplasm]
   Genes: Abcc1

2710. Transport (ATP-Dependent) into Extracellular Space
   5,15-Dihydroxyeicosatetraenoic Acid [cytoplasm] + Adenosine Triphosphate [cytoplasm] + Water [cytoplasm] + 19.4698 prot_E9Q236 [cytoplasm] → 5,15-Dihydroxyeicosatetraenoic Acid [extracellular] + Adenosine Diphosphate [cytoplasm] + Proton [cytoplasm] + Orthophosphate [cytoplasm]
   Genes: Abcc4

2711. Transport (ATP-Dependent) into Extracellular Space
   5,15-Dihydroxyeicosatetraenoic Acid [cytoplasm] + Adenosine Triphosphate [cytoplasm] + Water [cytoplasm] + 0.790967 prot_Q3UDM1 [cytoplasm] → 5,15-Dihydroxyeicosatetraenoic Acid [extracellular] + Adenosine Diphosphate [cytoplasm] + Proton [cytoplasm] + Orthophosphate [cytoplasm]
   Genes: Abcc1

2712. Cys-Gly transport in via proton symport
   L-Cysteinylglycine [extracellular] + 2 Proton [extracellular] + 0.231547 prot_Q8VEK9 [cytoplasm] → L-Cysteinylglycine [cytoplasm] + 2 Proton [cytoplasm]
   Genes: Slc15a2
   MetaNetX MNXR96657

2713. CGMP transport (ATP-dependent)
   3,5-Cyclic Guanosine Monophosphate [cytoplasm] + Adenosine Triphosphate [cytoplasm] + Water [cytoplasm] + 599.388 prot_E9Q236 [cytoplasm] → 3,5-Cyclic Guanosine Monophosphate [extracellular] + Adenosine Diphosphate [cytoplasm] + Proton [cytoplasm] + Orthophosphate [cytoplasm]
   Genes: Abcc4
   MetaNetX MNXR96659

2714. CGMP transport (ATP-dependent)
   3,5-Cyclic Guanosine Monophosphate [cytoplasm] + Adenosine Triphosphate [cytoplasm] + Water [cytoplasm] + 50.5515 prot_Q9JL43 [cytoplasm] → 3,5-Cyclic Guanosine Monophosphate [extracellular] + Adenosine Diphosphate [cytoplasm] + Proton [cytoplasm] + Orthophosphate [cytoplasm]
   Genes: Abcc5
   MetaNetX MNXR96659

2715. Transport of Cholesterol Sulfate, Extracellular Space, within Lipoproteins
   Cholesterol Sulfate [cytoplasm] → Cholesterol Sulfate [extracellular]

2716. CO2 transporter via diffusion
   Carbon Dioxide [extracellular] → Carbon Dioxide [cytoplasm]
   MetaNetX MNXR96810

2717. CO2 transporter via diffusion (reversible)
   Carbon Dioxide [cytoplasm] → Carbon Dioxide [extracellular]
   MetaNetX MNXR96810

2718. Core4 (Mucin O-Glycan) Export
   Core 4 [Golgi] → Core 4 [extracellular]

2719. Core5 (Mucin O-Glycan) Export
   Core 5 [Golgi] → Core 5 [extracellular]

2720. HMR 9660 (reversible)
   Core 5 [extracellular] → Core 5 [cytoplasm]

2721. HMR 9660
   Core 5 [cytoplasm] → Core 5 [extracellular]

2722. Core7 (Mucin O-Glycan) Export
   Core 7 [Golgi] → Core 7 [extracellular]

2723. HMR 9661 (reversible)
   Core 7 [extracellular] → Core 7 [cytoplasm]

2724. HMR 9661
   Core 7 [cytoplasm] → Core 7 [extracellular]

2725. Core8 (Mucin O-Glycan) Export
   Core 8 [Golgi] → Core 8 [extracellular]

2726. HMR 9662 (reversible)
   Core 8 [extracellular] → Core 8 [cytoplasm]

2727. HMR 9662
   Core 8 [cytoplasm] → Core 8 [extracellular]

2728. Chondroitin sulfate A transport, golgi to extracellular
   Chondroitin Sulfate A (GalNac4S-Glca) Proteoglycan [Golgi] → Chondroitin Sulfate A (GalNac4S-Glca) Proteoglycan [extracellular]
   MetaNetX MNXR96930

2729. Chondroitin sulfate B transport, golgi to extracellular
   Chondroitin Sulfate B / Dermatan Sulfate (Idoa2S-GalNac4S) Proteoglycan [Golgi] → Chondroitin Sulfate B / Dermatan Sulfate (Idoa2S-GalNac4S) Proteoglycan [extracellular]
   MetaNetX MNXR96931

2730. Chondroitin sulfate C transport, golgi to extracellular
   Chondroitin Sulfate C (GalNac6S-Glca) Proteoglycan [Golgi] → Chondroitin Sulfate C (GalNac6S-Glca) Proteoglycan [extracellular]
   MetaNetX MNXR96932

2731. Chondroitin sulfate D transport, golgi to extracellular
   Chondroitin Sulfate D (GlcNac6S-Glca2S) Proteoglycan [Golgi] → Chondroitin Sulfate D (GlcNac6S-Glca2S) Proteoglycan [extracellular]
   MetaNetX MNXR96933

2732. Chondroitin sulfate E transport, golgi to extracellular
   Chondroitin Sulfate E (GalNac4,6Dis-Glca) Proteoglycan [Golgi] → Chondroitin Sulfate E (GalNac4,6Dis-Glca) Proteoglycan [extracellular]
   MetaNetX MNXR96934

2733. Transport of q10
   Ubiquinone-10 [extracellular] → Ubiquinone-10 [cytoplasm]
   MetaNetX MNXR97066

2734. Transport of q10 (reversible)
   Ubiquinone-10 [cytoplasm] → Ubiquinone-10 [extracellular]
   MetaNetX MNXR97066

2735. Transport of 3Beta-Hydroxyandrost-5-En-17-One
   Adenosine Triphosphate [cytoplasm] + 3Beta-Hydroxyandrost-5-En-17-One [cytoplasm] + Water [cytoplasm] → Adenosine Diphosphate [cytoplasm] + 3Beta-Hydroxyandrost-5-En-17-One [extracellular] + Proton [cytoplasm] + Orthophosphate [cytoplasm]

2736. Extracellular Transport of Digalactosylceramidesulfate, Active Transport
   Adenosine Triphosphate [cytoplasm] + Digalactosylceramidesulfate [cytoplasm] + Water [cytoplasm] + 0.674626 prot_A0A0G2JF49 [cytoplasm] → Adenosine Diphosphate [cytoplasm] + Digalactosylceramidesulfate [extracellular] + Proton [cytoplasm] + Orthophosphate [cytoplasm]
   Genes: Abcb1b

2737. Extracellular Transport of Digalactosylceramidesulfate, Active Transport
   Adenosine Triphosphate [cytoplasm] + Digalactosylceramidesulfate [cytoplasm] + Water [cytoplasm] + 2.18714 prot_Q3UDM1 [cytoplasm] → Adenosine Diphosphate [cytoplasm] + Digalactosylceramidesulfate [extracellular] + Proton [cytoplasm] + Orthophosphate [cytoplasm]
   Genes: Abcc1

2738. Transport of Digalactosylceramidesulfate
   Digalactosylceramidesulfate [cytoplasm] → Digalactosylceramidesulfate [extracellular]
   MetaNetX MNXR97459

2739. Dopamine 3-O-Glucuronide Transport
   Adenosine Triphosphate [cytoplasm] + Dopamine-3-O-Glucuronide [cytoplasm] + Water [cytoplasm] + 2.18714 prot_Q3UDM1 [cytoplasm] → Adenosine Diphosphate [cytoplasm] + Dopamine-3-O-Glucuronide [extracellular] + Proton [cytoplasm] + Orthophosphate [cytoplasm]
   Genes: Abcc1

Subsystem: Transport, extracellular